Gut microbiome atlas model msp_1979: Drug metabolism - other enzymes
Organism: Lachnospiraceae bacterium UBA3273 (metagenomic species pangenome msp_1979)
7 reactions.
The model file names no subsystems; reactions are grouped by the subsystem or pathway that their identifiers have in BiGG, VMH, KEGG or MetaCyc, so a group may be only a fragment of its pathway.

1. 5'-deoxy-5-fluorocytidine aminohydrolase (rxn11749), EC 3.5.4.5
   NH3 + Doxifluridine → H2O + H+ + 5'-Deoxy-5-fluorocytidine  (cytosol)

2. alpha-fluoro-beta-ureidopropionic acid amidohydrolase (rxn11756), EC 3.5.1.6
   H2O + 2 H+ + 2-Fluoro-3-ureidopropionic acid → CO2 + NH3 + alpha-Fluoro-beta-alanine  (cytosol)

3. 5-fluorouridine:phosphate alpha-D-ribosyltransferase (rxn11757), EC 2.4.2.3
   Ribose 1-phosphate + 5-FU ⇌ Phosphate + H+ + 5-Fluorouridine  (cytosol)

4. ATP:5-fluorouridine 5'-phosphotransferase (rxn11760), EC 2.7.1.48
   ATP + 5-Fluorouridine ⇌ ADP + 5-Fluorouridine monophosphate  (cytosol)

5. 5-fluorouridine monophosphate:diphosphate (rxn11759), EC 2.4.2.10
   PRPP + 5-FU → PPi + 5-Fluorouridine monophosphate  (cytosol)

6. 6-thioinosine 5'-monophosphate:NAD+ oxidoreductase (rxn11768), EC 1.1.1.205
   H2O + NAD + 6-Thioinosine 5'-monophosphate ⇌ NADH + H+ + 6-Thioxanthine 5'-monophosphate  (cytosol)

7. 6-thioxanthine 5'-monophosphate:L-glutamine amido-ligase (rxn11772), EC 6.3.5.2
   PPi + AMP + L-Glutamate + H+ + 6-Thioguanosine monophosphate → H2O + ATP + L-Glutamine + 6-Thioxanthine 5'-monophosphate  (cytosol)